3,8-divinyl-chlorophyllide a biosynthesis I (aerobic, light-dependent) in an organism or community that the file does not name
Subsystem of ec042 (PaulineGHG/aucomana), a genome-scale metabolic model of an organism or community that the file does not name. It holds 5 reactions and 11 genes.

1. uroporphyrinogen decarboxylase
   uroporphyrinogen-III + 4 H+ -> coproporphyrinogen III + 4 CO2  (cytosol)
   Genes: EC042_4364

2. coproporphyrinogen III oxidase
   coproporphyrinogen III + 2 H+ + dioxygen -> protoporphyrinogen IX + 2 H2O + 2 CO2  (cytosol)
   Genes: (EC042_4240) or (EC042_2644) or (EC042_3797) or (EC042_3162)

3. protoporphyrinogen oxidase
   protoporphyrinogen IX + 3 dioxygen -> protoporphyrin IX + 3 hydrogen peroxide  (cytosol)
   Genes: (EC042_4177) or (EC042_4228)

4. Putative magnesium chelatase
   ATP + protoporphyrin IX + Mg2+ + H2O -> phosphate + 3 H+ + Mg-protoporphyrin + ADP  (cytosol)
   Genes: (EC042_4145) or (EC042_2514) or (EC042_1431)

5. S-adenosyl-L-methionine:magnesium-protoporphyrin-IX
   S-adenosyl-L-methionine + Mg-protoporphyrin -> S-adenosyl-L-homocysteine + magnesium-protoporphyrin IX 13-monomethyl ester  (cytosol)
   Genes: EC042_1012

Genes: EC042_4177, EC042_4228, EC042_1012, EC042_4240, EC042_2644, EC042_3797, EC042_3162, EC042_4145, EC042_2514, EC042_1431, EC042_4364